Pathway: Arginine biosynthesis - Sinorhizobium sp. RAC02
KEGG pathway six00220
Organism: Sinorhizobium sp. RAC02 (Prokaryotes > Bacteria > Alphaproteobacteria > Sinorhizobium)
The steps and any description are KEGG's general ones. This genome's genes are matched to them by orthology.
Class: Metabolism > Amino acid metabolism

Ornithine biosynthesis, glutamate => ornithine (module M00028, complete in this genome)
1. L-Glutamate => N-Acetyl-L-glutamate. Acetyl-CoA + L-Glutamate <=> CoA + N-Acetyl-L-glutamate (R00259, EC 2.3.1.1). Catalysed by glutamate N-acetyltransferase / amino-acid N-acetyltransferase: argJ (BSY16_3465).
2. N-Acetyl-L-glutamate => N-Acetyl-L-glutamate 5-phosphate. ATP + N-Acetyl-L-glutamate <=> ADP + N-Acetyl-L-glutamate 5-phosphate (R02649, EC 2.7.2.8). Catalysed by acetylglutamate kinase: argB (BSY16_2745).
3. N-Acetyl-L-glutamate 5-phosphate => N-Acetyl-L-glutamate 5-semialdehyde. N-Acetyl-L-glutamate 5-semialdehyde + Orthophosphate + NADP+ <=> N-Acetyl-L-glutamate 5-phosphate + NADPH + H+ (R03443, EC 1.2.1.38). Catalysed by N-acetyl-gamma-glutamyl-phosphate reductase: argC (BSY16_1598).
4. N-Acetyl-L-glutamate 5-semialdehyde => N-Acetylornithine. N-Acetylornithine + 2-Oxoglutarate <=> N-Acetyl-L-glutamate 5-semialdehyde + L-Glutamate (R02283, EC 2.6.1.11). Catalysed by acetylornithine/N-succinyldiaminopimelate aminotransferase: argD (BSY16_2701).
5. N-Acetylornithine => L-Ornithine. N-Acetylornithine + H2O <=> Acetate + L-Ornithine (R00669, EC 3.5.1.16). Catalysed by acetylornithine deacetylase: argE (BSY16_4604), BSY16_5556, argE (BSY16_2393). Alternatively: N-Acetylornithine + L-Glutamate <=> L-Ornithine + N-Acetyl-L-glutamate (R02282, EC 2.3.1.35). Catalysed by glutamate N-acetyltransferase / amino-acid N-acetyltransferase: argJ.

Arginine biosynthesis, ornithine => arginine (module M00844, complete in this genome)
1. Carbamoyl phosphate + L-Ornithine => L-Citrulline. Carbamoyl phosphate + L-Ornithine <=> Orthophosphate + L-Citrulline (R01398, EC 2.1.3.3). Catalysed by ornithine carbamoyltransferase: argF (BSY16_2700).
2. L-Citrulline + L-Aspartate => N-(L-Arginino)succinate. ATP + L-Citrulline + L-Aspartate <=> AMP + Diphosphate + N-(L-Arginino)succinate (R01954, EC 6.3.4.5). Catalysed by argininosuccinate synthase: argG (BSY16_3252).
3. N-(L-Arginino)succinate => L-Arginine + Fumarate. N-(L-Arginino)succinate <=> Fumarate + L-Arginine (R01086, EC 4.3.2.1). Catalysed by argininosuccinate lyase: argH (BSY16_3492).

Ornithine-ammonia cycle (module M00978, partly present)
1. Ammonia => L-Glutamine. ATP + L-Glutamate + Ammonia <=> ADP + Orthophosphate + L-Glutamine (R00253, EC 6.3.1.2). Catalysed by glutamine synthetase: BSY16_3254, BSY16_4882, BSY16_4980, BSY16_4380, BSY16_5948, BSY16_2463, BSY16_577, glnA (BSY16_1220), BSY16_1824.
2. L-Glutamine => Carbamoyl phosphate. 2 ATP + L-Glutamine + HCO3- + H2O <=> 2 ADP + Orthophosphate + L-Glutamate + Carbamoyl phosphate (R00575, EC 6.3.5.5). Catalysed by carbamoyl-phosphate synthase large subunit: carB (BSY16_410); carbamoyl-phosphate synthase small subunit: carA (BSY16_424).
3. Carbamoyl phosphate => L-Citrulline. Reaction R01398 (argF), as in step 1 of module M00844.
4. L-Citrulline => N-(L-Arginino)succinate. Reaction R01954 (argG), as in step 2 of module M00844.
5. N-(L-Arginino)succinate => L-Arginine. Reaction R01086 (argH), as in step 3 of module M00844.
6. L-Arginine => CO2 + Ammonia. Reaction R13308. No gene is listed for this step.

Further reactions
  N-Acetyl-L-citrulline => L-Citrulline. N-Acetyl-L-citrulline + H2O <=> Acetate + L-Citrulline (R09107, EC 3.5.1.16). Catalysed by acetylornithine deacetylase: argE, BSY16_5556.
  L-Arginine => L-Ornithine + Urea. L-Arginine + H2O <=> L-Ornithine + Urea (R00551, EC 3.5.3.1). Catalysed by arginase: rocF (BSY16_5738), rocF (BSY16_3550).
  L-Glutamate <=> Ammonia. L-Glutamate + NAD+ + H2O <=> 2-Oxoglutarate + Ammonia + NADH + H+ (R00243, EC 1.4.1.2). Catalysed by glutamate dehydrogenase: BSY16_3193.
  L-Glutamate <=> Ammonia. L-Glutamate + NADP+ + H2O <=> 2-Oxoglutarate + Ammonia + NADPH + H+ (R00248, EC 1.4.1.4). Catalysed by glutamate dehydrogenase (NADP+): BSY16_4817.
  L-Glutamine => Ammonia. L-Glutamine + H2O <=> L-Glutamate + Ammonia (R00256, EC 3.5.1.2, 6.3.5.5). Catalysed by glutaminase: glsA (BSY16_1375); carbamoyl-phosphate synthase large subunit: carB; carbamoyl-phosphate synthase small subunit: carA; phosphoribosylformylglycinamidine synthase subunit PurQ / glutaminase: purQ (BSY16_1364).
  Urea <=> Urea-1-carboxylate. ATP + Urea + HCO3- <=> ADP + Orthophosphate + Urea-1-carboxylate (R00774, EC 6.3.4.6). Catalysed by urea/guanidine carboxylase: BSY16_5253.
  Urea => Ammonia + HCO3-. Urea + 2 H2O <=> HCO3- + 2 Ammonia (R13420, EC 3.5.1.5). Catalysed by urease subunit alpha: ureC (BSY16_4013), ureC (BSY16_122); urease subunit beta: ureB (BSY16_4014), ureB (BSY16_119); urease subunit gamma: ureA (BSY16_4015), ureA1 (BSY16_118).
  2-Oxoglutarate => L-Glutamate. L-Aspartate + 2-Oxoglutarate <=> Oxaloacetate + L-Glutamate (R00355, EC 2.6.1.1). Catalysed by aspartate aminotransferase: BSY16_3260, BSY16_4937, BSY16_391.

Modules complete in this genome
  Ornithine biosynthesis, glutamate => ornithine (M00028)
  Arginine biosynthesis, ornithine => arginine (M00844)
